Sulfur metabolism in Campylobacter coli RM2228
Subsystem of AGORA2 Campylobacter coli RM2228, a genome-scale metabolic model of Campylobacter coli RM2228, version 2.01. It holds 9 reactions and 11 genes.

reaction | equation | compartment | EC | gene rule | PMID
S-Alkyl-L-cysteine S-oxide alkyl-sulfenate-lyase | S-Alkyl-L-cysteine S-oxide <=> 2-aminoacrylic acid + Alkyl sulfenate | cytosol | - | CCO_RS07040 or WP_002779143.1 | -
thiol-containing-reductant:hydroperoxide oxidoreductase | 2 Aryl thiol + Hydroperoxide <=> H2O + alcohol + Oxidized thiol-containing reductant (R-S-S-R) | cytosol | - | bcp | -
2-mercaptoethanesulfonate,acetoacetate:NADP+ oxidoreductase | Acetoacetate + Coenzyme M + NADP+ <=> CO2 + NADPH + 2-(2-Oxopropylthio)ethanesulfonate | cytosol | - | WP_002778630.1 | -
Sulfoacetaldehyde acetyltransferase | phosphate + Sulfoacetaldehyde => Acetyl phosphate + H+ + Sulfite | cytosol | 2.3.3.15 | CCO_RS04115 | -
AMP,sulfite:(FAD) oxidoreductase | AMP + FAD + 2 H+ + Sulfite <=> 5-adenylyl sulfate(2-) + FADH2 | cytosol | 1.8.99.2 | - | -
sulfite reductase (NADPH2) | 5 H+ + 3 NADPH + Sulfite => 3 H2O + Hydrogen sulfide + 3 NADP+ | cytosol | 1.8.1.2 | - | -
Thiosulfate thiol sulfurtransferase | 2 Reduced glutathione + thiosulfate(2-) <=> Oxidized glutathione + Hydrogen sulfide + Sulfite | cytosol | - | CCO_RS03945 | -
Sulfate adenyltransferase | ATP + GTP + H2O + sulfate => 5-adenylyl sulfate(2-) + GDP + phosphate + Diphosphate | cytosol | 2.7.7.4 | (CCO_RS06855 or CCO_RS06850) and CCO_RS06845 | -
Thioredoxin reductase (EC 1.8.1.9) | H+ + NADPH + Oxidized thioredoxin <=> NADP+ + Reduced thioredoxin | cytosol | 1.8.1.9 | CCO_RS05340 or CCO_RS01665 | -